One subsystem of Path2Models BMID000000140843, a genome-scale metabolic model of Staphylococcus aureus (strain JH1): 3 reactions and 3 genes.
The model assigns no subsystems; reactions are grouped by the KEGG pathway of their KEGG reaction, so a group may be only a fragment of its pathway. Arrows are two-way because the pipeline did not curate directions.

- 15(S)-HPETE(1-) + 2 glutathione ⇌ glutathione disulfide(2-) + H2O + 15(S)-HETE(1-) in the intracellular. Glutathione: 15-HPETE oxidoreductase (EC 1.11.1.9), encoded by SaurJH1_1390 or SaurJH1_2699. KEGG R07035.
- 2 glutathione + 5(S)-HPTE ⇌ glutathione disulfide(2-) + H2O + 5-hydroxy-6E,8Z,11Z,14Z-icosatetraenoate in the intracellular. Glutathione: 5-HPETE oxidoreductase (EC 1.11.1.9), encoded by SaurJH1_1390 or SaurJH1_2699. KEGG R07034.
- H(+) + an L-amino acid + leukotriene C4 ⇌ 5-L-glutamyl amino acid + leukotriene D4 in the intracellular. (5-Glutamyl)-peptide:amino-acid 5-glutamyltransferase (EC 2.3.2.2), encoded by SaurJH1_0200. KEGG R03867.

Genes: SaurJH1_1390, SaurJH1_2699, SaurJH1_0200

Subsystem: Arachidonic acid metabolism